Cell wall biosynthesis in Escherichia coli 3003
Subsystem of AGORA2 Escherichia coli 3003, a genome-scale metabolic model of Escherichia coli 3003, version 2.01. It holds 39 reactions and 37 genes.

- CMP + 2 H+ + Plasmenylethanolamine ⇌ 1-Alkenyl-2-acylglycerol + CDP-ethanolamine(1-) in the cytosol. R07384, encoded by WP_000964131.1 or EC3003_RS00815. MetaNetX MNXR17268.
- Ethanolamine → Acetaldehyde + Ammonium in the cytosol. Ethanolamine ammonia-lyase (EC 4.3.1.7), encoded by (EC3003_RS12750 or WP_000769961.1) or (WP_000372361.1 or EC3003_RS12745) or (EC3003_RS04870 or WP_000423753.1). Rhea 15316; KEGG R00749; MetaNetX MNXR97968.
- Ethanolamine + phosphate → (2-Aminoethyl)phosphonate + Hydrogen peroxide in the cytosol. Ethanolamine phosphorylase (EC 4.99.1.-), encoded by EC3003_RS17210. MetaNetX MNXR15609.
- Acetyl-CoA + D-Glucosamine 1-phosphate → N-Acetyl-D-glucosamine 1-phosphate + CoA + H+ in the cytosol. glucosamine-1-phosphate N-acetyltransferase (EC 2.3.1.157), encoded by 869692.4.788_5_4.peg. MetaNetX MNXR2417.
- ATP + Ammonium + Undecaprenyl-diphospho-N-acetylmuramoyl-(N-acetylglucosamine)-L-alanyl-D-glutamyl-L-lysyl-D-alanyl-D-alanine → ADP + H+ + phosphate + Undecaprenyl-diphospho-N-acetylmuramoyl-(N-acetylglucosamine)-L-alanyl-D-glutaminyl-L-lysyl-D-alanyl-D-alanine in the cytosol. glutamine synthetase (uaaAgld) (EC 6.3.1.2), encoded by EC3003_RS19835. MetaNetX MNXR83019.
- 3-hydroxyadipyl-CoA + NAD+ → 2 H+ + NADH + 3-Oxoadipyl-CoA in the cytosol. 3-hydroxybutyryl-CoA dehydrogenase (EC 1.1.1.157), no gene assigned.
- Glycerol 3-phosphate + fa6coa,Iso-C16:0 CoA Isohexadecanoyl-CoA ⇌ 1-hexadecanoyl-sn-glycerol 3-phosphate + CoA in the cytosol. Hexadecanoyl(palmitoyl)-glycerol-3-phosphate O-acyltransferase, encoded by (EC3003_RS20930 or WP_001272795.1) or (EC3003_RS04665 and EC3003_RS15865). MetaNetX MNXR80496.
- D-Glucosamine 1-phosphate ⇌ D-Glucosamine 6-phosphate in the cytosol. phosphoglucosamine mutase (EC 5.4.2.10), encoded by 869692.4.1366_3.peg. MetaNetX MNXR4183.
- Glycerol 3-phosphate + Stearoyl-CoA (n-C18:0CoA) → 1-octadecanoyl-sn-glycerol 3-phosphate + CoA in the cytosol. Stearoyl-glycerol-3-phosphate O-acyltransferase, encoded by (WP_001272795.1 or EC3003_RS20930) or (EC3003_RS04665 and EC3003_RS15865). MetaNetX MNXR92341.
- Glycerol 3-phosphate + Tetradecanoyl-CoA (n-C14:0CoA) ⇌ 1-tetradecanoyl-sn-glycerol 3-phosphate + CoA in the cytosol. Tetradecanoyl-CoA(myristoyl)-glycerol-3-phosphate O-acyltransferase, encoded by (WP_001272795.1 or EC3003_RS20930) or (EC3003_RS04665 and EC3003_RS15865). MetaNetX MNXR28660.
- dTDP-4-dehydro-6-deoxy-alpha-D-glucose(2-) + L-glutamate → 2-Oxoglutarate + dTDP-4-amino-4,6-dideoxy-D-galactose in the cytosol. dTDP-4-amino-4,6-dideoxy-D-glucose transaminase (EC 2.6.1.59), encoded by EC3003_RS19435. MetaNetX MNXR76035.
- Acetyl-CoA + dTDP-4-amino-4,6-dideoxy-D-galactose → CoA + dTDP-4-acetamido-4,6-dideoxy-D-galactose + H+ in the cytosol. dTDP-4-amino-4,6-dideoxy-D-glucose acetyltransferase (EC 2.3.1.210), encoded by EC3003_RS19430. MetaNetX MNXR94268.
- dTDP-4-dehydro-6-deoxy-alpha-D-glucose(2-) → dTDP-4-dehydro-6-deoxy-L-mannose(2-) in the cytosol. DTDP-4-Dehydrorhamnose 3, 5-Epimerase (EC 5.1.3.13), no gene assigned. MetaNetX MNXR74752.
- Myristoyllipoteichoic acid (n=24), linked, unsubstituted + 24 UDP-N-acetyl-alpha-D-glucosamine(2-) ⇌ 24 H+ + Myristoyllipoteichoic acid (n=24), linked, N-acetyl-D-glucosamine + 24 UDP in the cytosol. myristoyl-lipoteichoic acid synthesis (n=24), linked, N-acetylglucosamine substituted (EC 2.7.8.-), encoded by EC3003_RS19400. MetaNetX MNXR67455.
- Palmitoyllipoteichoic acid (n=24), linked, unsubstituted + 24 UDP-N-acetyl-alpha-D-glucosamine(2-) ⇌ 24 H+ + Palmitoyllipoteichoic acid (n=24), linked, N-acetyl-D-glucosamine + 24 UDP in the cytosol. palmitoyl-lipoteichoic acid synthesis (n=24), linked, N-acetylglucosamine substituted (EC 2.7.8.-), encoded by EC3003_RS19400. MetaNetX MNXR67454.
- Stearoyllipoteichoic acid (n=24), linked, unsubstituted + 24 UDP-N-acetyl-alpha-D-glucosamine(2-) ⇌ 24 H+ + Stearoyllipoteichoic acid (n=24), linked, N-acetyl-D-glucosamine + 24 UDP in the cytosol. stearoyl-lipoteichoic acid synthesis (n=24), linked, N-acetylglucosamine substituted (EC 2.7.8.-), encoded by EC3003_RS19400. MetaNetX MNXR67456.
- Anteisopentadecanoyllipoteichoic acid (n=24), linked, unsubstituted + 24 UDP-N-acetyl-alpha-D-glucosamine(2-) ⇌ Anteisopentadecanoyllipoteichoic acid (n=24), linked, N-acetyl-D-glucosamine + 24 H+ + 24 UDP in the cytosol. anteisopentadecanoyl-lipoteichoic acid synthesis (n=24), linked, N-acetylglucosamine substituted (EC 2.7.8.-), encoded by EC3003_RS19400. MetaNetX MNXR67461.
- Anteisoheptadecanoyllipoteichoic acid (n=24), linked, unsubstituted + 24 UDP-N-acetyl-alpha-D-glucosamine(2-) ⇌ Anteisoheptadecanoyllipoteichoic acid (n=24), linked, N-acetyl-D-glucosamine + 24 H+ + 24 UDP in the cytosol. anteisoheptadecanoyl-lipoteichoic acid synthesis (n=24), linked, N-acetylglucosamine substituted (EC 2.7.8.-), encoded by EC3003_RS19400. MetaNetX MNXR67458.
- Isotetradecanoyllipoteichoic acid (n=24), linked, unsubstituted + 24 UDP-N-acetyl-alpha-D-glucosamine(2-) ⇌ 24 H+ + Isotetradecanoyllipoteichoic acid (n=24), linked, N-acetyl-D-glucosamine + 24 UDP in the cytosol. isotetradecanoyl-lipoteichoic acid synthesis (n=24), linked, N-acetylglucosamine substituted (EC 2.7.8.-), encoded by EC3003_RS19400. MetaNetX MNXR67459.
- Isopentadecanoyllipoteichoic acid (n=24), linked, unsubstituted + 24 UDP-N-acetyl-alpha-D-glucosamine(2-) ⇌ 24 H+ + Isopentadecanoyllipoteichoic acid (n=24), linked, N-acetyl-D-glucosamine + 24 UDP in the cytosol. isopentadecanoyl-lipoteichoic acid synthesis (n=24), linked, N-acetylglucosamine substituted (EC 2.7.8.-), encoded by EC3003_RS19400. MetaNetX MNXR67460.
- Isohexadecanoyllipoteichoic acid (n=24), linked, unsubstituted + 24 UDP-N-acetyl-alpha-D-glucosamine(2-) ⇌ 24 H+ + Isohexadecanoyllipoteichoic acid (n=24), linked, N-acetyl-D-glucosamine + 24 UDP in the cytosol. isohexadecanoyl-lipoteichoic acid synthesis (n=24), linked, N-acetylglucosamine substituted (EC 2.7.8.-), encoded by EC3003_RS19400. MetaNetX MNXR67462.
- Isoheptadecanoyllipoteichoic acid (n=24), linked, unsubstituted + 24 UDP-N-acetyl-alpha-D-glucosamine(2-) ⇌ 24 H+ + Isoheptadecanoyllipoteichoic acid (n=24), linked, N-acetyl-D-glucosamine + 24 UDP in the cytosol. isoheptadecanoyl-lipoteichoic acid synthesis (n=24), linked, N-acetylglucosamine substituted (EC 2.7.8.-), encoded by EC3003_RS19400. MetaNetX MNXR67457.
- H+ + NADPH + UDP-N-acetyl-3-O-(1-carboxyvinyl)-D-glucosamine → NADP+ + UDP-N-acetylmuramate in the cytosol. UDP-N-acetylenolpyruvoylglucosamine reductase (EC 1.1.1.158), encoded by WP_001016654.1 or EC3003_RS20565. MetaNetX MNXR55988.
- L-alanine + ATP + UDP-N-acetylmuramate → ADP + H+ + phosphate + UDP-N-acetylmuramoyl-L-alanine in the cytosol. UDP-N-acetylmuramoyl-L-alanine synthetase (EC 6.3.2.8), encoded by EC3003_RS00835 or (WP_000919226.1 or WP_000044838.1). MetaNetX MNXR55986.
- ATP + D-Glutamate + UDP-N-acetylmuramoyl-L-alanine → ADP + H+ + phosphate + UDP-N-acetylmuramoyl-L-alanyl-D-glutamate in the cytosol. UDP-N-acetylmuramoyl-L-alanyl-D-glutamate synthetase (EC 6.3.2.9), encoded by EC3003_RS00820. MetaNetX MNXR5205.
- ATP + L-lysine + UDP-N-acetylmuramoyl-L-alanyl-D-glutamate ⇌ ADP + H+ + phosphate + UDP-N-acetylmuramoyl-L-alanyl-alpha-D-glutamyl-L-lysine in the cytosol. UDP-N-acetylmuramoyl-L-alanyl-D-glutamate:L-lysine ligase, encoded by WP_001816240.1 or EC3003_RS14945.
- meso-2,6-Diaminoheptanedioate + ATP + UDP-N-acetylmuramoyl-L-alanyl-D-glutamate → ADP + H+ + phosphate + UDP-N-acetylmuramoyl-L-alanyl-D-gamma-glutamyl-meso-2,6-diaminopimelate in the cytosol. UDP-N-acetylmuramoyl-L-alanyl-D-glutamyl-meso-2,6-diaminopimelate synthetase (EC 6.3.2.13), encoded by EC3003_RS00805. MetaNetX MNXR5186.
- D-Alanyl-D-alanine + ATP + UDP-N-acetylmuramoyl-L-alanyl-D-gamma-glutamyl-meso-2,6-diaminopimelate → ADP + H+ + phosphate + UDP-N-acetylmuramoyl-L-alanyl-D-glutamyl-meso-2,6-diaminopimeloyl-D-alanyl-D-alanine in the cytosol. UDP-N-acetylmuramoyl-L-alanyl-D-glutamyl-meso-2,6-diaminopimeloyl-D-alanyl-D-alanine synthetase (EC 6.3.2.15), no gene assigned. MetaNetX MNXR5251.
- Undecaprenyl phosphate + UDP-N-acetylmuramoyl-L-alanyl-D-glutamyl-meso-2,6-diaminopimeloyl-D-alanyl-D-alanine → Undecaprenyl-diphospho-N-acetylmuramoyl-L-alanyl-D-glutamyl-meso-2,6-diaminopimeloyl-D-alanyl-D-alanine + UMP in the cytosol. phospho-N-acetylmuramoyl-pentapeptide-transferase (meso-2,6-diaminopimelate) (EC 2.7.8.13), encoded by EC3003_RS00815 or WP_000964131.1. MetaNetX MNXR4101.
- UDP-N-acetyl-alpha-D-glucosamine(2-) + Undecaprenyl-diphospho-N-acetylmuramoyl-L-alanyl-D-glutamyl-meso-2,6-diaminopimeloyl-D-alanyl-D-alanine → H+ + Undecaprenyl-diphospho-N-acetylmuramoyl-(N-acetylglucosamine)-L-ala-D-glu-meso-2,6-diaminopimeloyl-D-ala-D-ala + UDP in the cytosol. UDP-N-acetylglucosamine-N-acetylmuramyl-(pentapeptide)pyrophosphoryl-undecaprenol N-acetylglucosamine transferase (EC 2.4.1.227), encoded by WP_000016564.1 or EC3003_RS00830. MetaNetX MNXR55985.
- ATP + Ammonium + Undecaprenyl-diphospho-N-acetylmuramoyl-(N-acetylglucosamine)-L-ala-D-glu-meso-2,6-diaminopimeloyl-D-ala-D-ala → ADP + H+ + phosphate + Undecaprenyl-diphospho-N-acetylmuramoyl-(N-acetylglucosamine)-L-alanyl-D-glutaminyl-meso-2,6-diaminopimeloyl-D-alanyl-D-alanine in the cytosol. glutamine synthetase (uaagmda) (EC 6.3.1.2), encoded by EC3003_RS19835. MetaNetX MNXR83021.
- Peptidoglycan polymer (n-1 subunits) + H+ + Undecaprenyl-diphospho-N-acetylmuramoyl-(N-acetylglucosamine)-L-ala-D-glu-meso-2,6-diaminopimeloyl-D-ala-D-ala → Peptidoglycan polymer (n subunits) + CO2 + Undecaprenyl diphosphate in the cytosol. Peptidoglycan subunit synthesis, encoded by EC3003_RS17315 or EC3003_RS01110. MetaNetX MNXR67415.
- H2O + Undecaprenyl diphosphate → H+ + phosphate + Undecaprenyl phosphate in the cytosol. undecaprenyl-diphosphatase (EC 3.6.1.27), encoded by WP_001305111.1 or EC3003_RS15855 or WP_000892317.1. MetaNetX MNXR55989.
- UDP-N-acetyl-alpha-D-glucosamine(2-) + Undecaprenyl phosphate → UMP + Undecaprenyl diphospho N-acetyl-glucosamine in the cytosol. UDP-N-acetylglucosamine:undecaprenylphosphate N-acetylglucosamine -1-phosphate transferase (EC 2.7.8.33), encoded by EC3003_RS19400. MetaNetX MNXR81467.
- UDP-N-acetylmuramoyl-L-alanyl-gamma-D-glutamyl-L-lysyl-D-alanyl-D-alanine + Undecaprenyl phosphate → Undecaprenyl-diphospho-N-acetylmuramoyl-L-alanyl-gamma-D-glutamyl-L-lysyl-D-alanyl-D-alanine + UMP in the cytosol. phospho-N-acetylmuramoyl-pentapeptide-transferase (gamma-glutamate) (EC 2.7.8.13), encoded by EC3003_RS00815 or WP_000964131.1. MetaNetX MNXR55822.
- Undecaprenyl-diphospho-N-acetylmuramoyl-L-alanyl-gamma-D-glutamyl-L-lysyl-D-alanyl-D-alanine + UDP-N-acetyl-alpha-D-glucosamine(2-) → H+ + Undecaprenyl-diphospho-N-acetylmuramoyl-(N-acetylglucosamine)-L-alanyl-gamma-D-glutamyl-L-lysyl-D-alanyl-D-alanine + UDP in the cytosol. UDP-N-acetylglucosamine-N-acetylmuramyl-(pentapeptide)pyrophosphoryl-undecaprenol N-acetylglucosamine transferase (EC 2.4.1.227), encoded by EC3003_RS00830 or WP_000016564.1. MetaNetX MNXR55984.
- ATP + Ammonium + Undecaprenyl-diphospho-N-acetylmuramoyl-(N-acetylglucosamine)-L-alanyl-gamma-D-glutamyl-L-lysyl-D-alanyl-D-alanine → ADP + H+ + phosphate + Undecaprenyl-diphospho-N-acetylmuramoyl-(N-acetylglucosamine)-L-alanyl-D-isoglutaminyl-L-lysyl-D-alanyl-D-alanine in the cytosol. glutamine synthetase (uaaGgla) (EC 6.3.1.2), encoded by EC3003_RS19835. MetaNetX MNXR83020.
- Farnesyl diphosphate + 8 Isopentenyl diphosphate → 8 Diphosphate + Undecaprenyl diphosphate in the cytosol. Undecaprenyl diphosphate synthase (EC 2.5.1.31), encoded by EC3003_RS01245. MetaNetX MNXR55990.
- 2-Octaprenyl-6-methoxy-1,4-benzoquinone + S-Adenosyl-L-methionine → 2-Octaprenyl-3-methyl-6-methoxy-1,4-benzoquinone + S-Adenosyl-L-homocysteine + H+ in the cytosol. URFGTT (EC 2.1.1.-), encoded by 869692.4.693_13.peg. MetaNetX MNXR56039.

Genes: EC3003_RS19400, WP_001816240.1, EC3003_RS14945, WP_000964131.1, EC3003_RS00815, EC3003_RS12750, WP_000769961.1, WP_000372361.1, EC3003_RS12745, EC3003_RS04870, WP_000423753.1, EC3003_RS17210, 869692.4.788_5_4.peg, EC3003_RS19835, EC3003_RS20930, WP_001272795.1, EC3003_RS04665, EC3003_RS15865, EC3003_RS17315, EC3003_RS01110, 869692.4.1366_3.peg, EC3003_RS19430, EC3003_RS19435, EC3003_RS00805, EC3003_RS00830, WP_000016564.1, EC3003_RS00820, EC3003_RS00835, WP_000919226.1, WP_000044838.1, WP_001016654.1, EC3003_RS20565, WP_001305111.1, EC3003_RS15855, WP_000892317.1, EC3003_RS01245, 869692.4.693_13.peg